Methylglyoxal Metabolism in an organism or community that the file does not name
Subsystem of ModelinRefCondition_mgdg181_c (bgoli/cbmpy-dev), a genome-scale metabolic model of an organism or community that the file does not name. It holds 3 reactions.
The model file names no subsystems; reactions are grouped by the subsystem or pathway that their identifiers have in BiGG, VMH, KEGG or MetaCyc, so a group may be only a fragment of its pathway.

1. methylglyoxal synthase (MGSA), EC 4.2.3.3
   Dihydroxyacetone phosphate => Phosphate + Methylglyoxal  (cytosol)

2. lactoylglutathione lyase (LGTHL), EC 4.4.1.5
   Reduced glutathione + Methylglyoxal <=> (R)-S-Lactoylglutathione  (cytosol)

3. hydroxyacylglutathione hydrolase (GLYOX), EC 3.1.2.6
   H2O + (R)-S-Lactoylglutathione => H+ + Reduced glutathione + D-Lactate  (cytosol)